Glyoxylate and dicarboxylate metabolism - Halomonas sp. H5
KEGG pathway hphz00630
Organism: Halomonas sp. H5 (Prokaryotes > Bacteria > other Gammaproteobacteria > Halomonas)
Derived from the reference map by orthology, which does not show that the pathway is active here.
Only part of this genome's gene assignments is listed here.
Class: Metabolism > Carbohydrate metabolism

## Reactions
Glycine => Ammonia. Glycine + Tetrahydrofolate + NAD+ <=> 5,10-Methylenetetrahydrofolate + Ammonia + CO2 + NADH + H+ (R01221, EC 1.4.1.27). Catalysed by glycine cleavage system T protein (aminomethyltransferase): gcvT (ACQ1W9_10215).
Acetyl-CoA + Oxaloacetate <=> Citrate. Citrate + CoA <=> Acetyl-CoA + H2O + Oxaloacetate (R00351, EC 2.3.3.5). Catalysed by 2-methylcitrate synthase: prpC (ACQ1W9_07490).
Citrate <=> cis-Aconitate. Citrate <=> cis-Aconitate + H2O (R01325, EC 4.2.1.3). Catalysed by aconitate hydratase 2 / 2-methylisocitrate dehydratase: acnB (ACQ1W9_09235).
cis-Aconitate <=> Isocitrate. Isocitrate <=> cis-Aconitate + H2O (R01900, EC 4.2.1.3). Catalysed by aconitate hydratase 2 / 2-methylisocitrate dehydratase: acnB.
Glyoxylate => 2-Hydroxy-3-oxopropanoate. 2 Glyoxylate <=> 2-Hydroxy-3-oxopropanoate + CO2 (R00013, EC 4.1.1.47). Catalysed by tartronate-semialdehyde synthase: gcl (ACQ1W9_00425).
Hydroxypyruvate <=> 2-Hydroxy-3-oxopropanoate (R01394, EC 5.3.1.22). Catalysed by hydroxypyruvate isomerase: hyi (ACQ1W9_00430).
N-Formylderivatives => Formate. 10-Formyltetrahydrofolate + H2O <=> Formate + Tetrahydrofolate (R00944, EC 3.5.1.10). Catalysed by formyltetrahydrofolate deformylase: purU (ACQ1W9_09110), purU (ACQ1W9_15085).
